Atrazine degradation - Rhodopseudomonas sp. P1
KEGG pathway rhoe00791
Organism: Rhodopseudomonas sp. P1 (Prokaryotes > Bacteria > Alphaproteobacteria > Rhodopseudomonas)
Projected from a reference pathway through KEGG orthologs, so not all of it need apply to this organism.
Only part of this genome's gene assignments is listed here.
Class: Metabolism > Xenobiotics biodegradation and metabolism

[Reactions]
  Urea => CO2. Urea + H2O <=> CO2 + 2 Ammonia (R00131, EC 3.5.1.5). Catalysed by urease subunit alpha: ureC (LRC39_18785).
  Urea-1-carboxylate => CO2. Urea-1-carboxylate + H2O <=> 2 CO2 + 2 Ammonia (R00005, EC 3.5.1.54). Catalysed by allophanate hydrolase: atzF (LRC39_06965), atzF (LRC39_07285).
  Urea => HCO3-. Urea + 2 H2O <=> HCO3- + 2 Ammonia (R13420, EC 3.5.1.5). Catalysed by urease subunit alpha: ureC.
